A KEGG organism pathway
Organism: Synechococcus sp. CBW1002 (Prokaryotes > Bacteria > Cyanobacteriota > Synechococcus)
Genes are placed on KEGG's reference pathway by orthology. The organism may not use every step.
Only part of this genome's gene assignments is listed here. (part 1 of 3)

Reaction sequence 1
1) Acetyl-[acyl-carrier protein] + Malonyl-[acyl-carrier protein] <=> Acetoacetyl-[acp]. Acetyl-[acyl-carrier protein] + Malonyl-[acyl-carrier protein] <=> Acetoacetyl-[acp] + CO2 + Acyl-carrier protein (R04355, EC 2.3.1.179). Catalysed by 3-oxoacyl-[acyl-carrier-protein] synthase II: fabF (H8F24_04500).
2) Acetoacetyl-[acp] <=> (3R)-3-Hydroxybutanoyl-[acyl-carrier protein]. (3R)-3-Hydroxybutanoyl-[acyl-carrier protein] + NADP+ <=> Acetoacetyl-[acp] + NADPH + H+ (R04533, EC 1.1.1.100). Catalysed by 3-oxoacyl-[acyl-carrier protein] reductase: H8F24_03930.
3) (3R)-3-Hydroxybutanoyl-[acyl-carrier protein] <=> But-2-enoyl-[acyl-carrier protein]. (3R)-3-Hydroxybutanoyl-[acyl-carrier protein] <=> But-2-enoyl-[acyl-carrier protein] + H2O (R04428, EC 4.2.1.59). Catalysed by 3-hydroxyacyl-[acyl-carrier-protein] dehydratase: fabZ (H8F24_00650).
4) But-2-enoyl-[acyl-carrier protein] <=> Butyryl-[acp]. Butyryl-[acp] + NAD+ <=> But-2-enoyl-[acyl-carrier protein] + NADH + H+ (R04429, EC 1.3.1.9). Catalysed by enoyl-[acyl-carrier protein] reductase I: fabI (H8F24_04895). Alternatively: Butyryl-[acp] + NADP+ <=> But-2-enoyl-[acyl-carrier protein] + NADPH + H+ (R04430, EC 1.3.1.10). Catalysed by enoyl-[acyl-carrier protein] reductase I: fabI.
5) Butyryl-[acp] + Malonyl-[acyl-carrier protein] <=> 3-Oxohexanoyl-[acp]. Butyryl-[acp] + Malonyl-[acyl-carrier protein] <=> 3-Oxohexanoyl-[acp] + CO2 + Acyl-carrier protein (R04952, EC 2.3.1.179). Catalysed by 3-oxoacyl-[acyl-carrier-protein] synthase II: fabF.
6) 3-Oxohexanoyl-[acp] <=> (3R)-3-Hydroxyhexanoyl-[acyl-carrier protein]. (3R)-3-Hydroxyhexanoyl-[acyl-carrier protein] + NADP+ <=> 3-Oxohexanoyl-[acp] + NADPH + H+ (R04953, EC 1.1.1.100). Catalysed by 3-oxoacyl-[acyl-carrier protein] reductase: H8F24_03930.
7) (3R)-3-Hydroxyhexanoyl-[acyl-carrier protein] <=> trans-Hex-2-enoyl-[acp]. (3R)-3-Hydroxyhexanoyl-[acyl-carrier protein] <=> trans-Hex-2-enoyl-[acp] + H2O (R04954, EC 4.2.1.59). Catalysed by 3-hydroxyacyl-[acyl-carrier-protein] dehydratase: fabZ.
8) trans-Hex-2-enoyl-[acp] <=> Hexanoyl-[acp]. Hexanoyl-[acp] + NAD+ <=> trans-Hex-2-enoyl-[acp] + NADH + H+ (R04955, EC 1.3.1.9). Catalysed by enoyl-[acyl-carrier protein] reductase I: fabI. Alternatively: Hexanoyl-[acp] + NADP+ <=> trans-Hex-2-enoyl-[acp] + NADPH + H+ (R04956, EC 1.3.1.10). Catalysed by enoyl-[acyl-carrier protein] reductase I: fabI.
9) Hexanoyl-[acp] + Malonyl-[acyl-carrier protein] <=> 3-Oxooctanoyl-[acp]. Hexanoyl-[acp] + Malonyl-[acyl-carrier protein] <=> 3-Oxooctanoyl-[acp] + CO2 + Acyl-carrier protein (R04957, EC 2.3.1.179). Catalysed by 3-oxoacyl-[acyl-carrier-protein] synthase II: fabF.
10) 3-Oxooctanoyl-[acp] <=> (3R)-3-Hydroxyoctanoyl-[acyl-carrier protein]. (3R)-3-Hydroxyoctanoyl-[acyl-carrier protein] + NADP+ <=> 3-Oxooctanoyl-[acp] + NADPH + H+ (R04536, EC 1.1.1.100). Catalysed by 3-oxoacyl-[acyl-carrier protein] reductase: H8F24_03930.
11) (3R)-3-Hydroxyoctanoyl-[acyl-carrier protein] <=> trans-Oct-2-enoyl-[acp]. (3R)-3-Hydroxyoctanoyl-[acyl-carrier protein] <=> trans-Oct-2-enoyl-[acp] + H2O (R04537, EC 4.2.1.59). Catalysed by 3-hydroxyacyl-[acyl-carrier-protein] dehydratase: fabZ.
12) trans-Oct-2-enoyl-[acp] <=> Octanoyl-[acp]. Octanoyl-[acp] + NAD+ <=> trans-Oct-2-enoyl-[acp] + NADH + H+ (R04958, EC 1.3.1.9). Catalysed by enoyl-[acyl-carrier protein] reductase I: fabI. Alternatively: Octanoyl-[acp] + NADP+ <=> trans-Oct-2-enoyl-[acp] + NADPH + H+ (R04959, EC 1.3.1.10). Catalysed by enoyl-[acyl-carrier protein] reductase I: fabI.
13) Octanoyl-[acp] + Malonyl-[acyl-carrier protein] <=> 3-Oxodecanoyl-[acp]. Octanoyl-[acp] + Malonyl-[acyl-carrier protein] <=> 3-Oxodecanoyl-[acp] + CO2 + Acyl-carrier protein (R04960, EC 2.3.1.179). Catalysed by 3-oxoacyl-[acyl-carrier-protein] synthase II: fabF.
14) 3-Oxodecanoyl-[acp] <=> (3R)-3-Hydroxydecanoyl-[acyl-carrier protein]. (3R)-3-Hydroxydecanoyl-[acyl-carrier protein] + NADP+ <=> 3-Oxodecanoyl-[acp] + NADPH (R04534, EC 1.1.1.100). Catalysed by 3-oxoacyl-[acyl-carrier protein] reductase: H8F24_03930.
15) (3R)-3-Hydroxydecanoyl-[acyl-carrier protein] <=> trans-Dec-2-enoyl-[acp]. (3R)-3-Hydroxydecanoyl-[acyl-carrier protein] <=> trans-Dec-2-enoyl-[acp] + H2O (R04535, EC 4.2.1.59). Catalysed by 3-hydroxyacyl-[acyl-carrier-protein] dehydratase: fabZ.
16) trans-Dec-2-enoyl-[acp] <=> Decanoyl-[acp]. Decanoyl-[acp] + NAD+ <=> trans-Dec-2-enoyl-[acp] + NADH + H+ (R04961, EC 1.3.1.9). Catalysed by enoyl-[acyl-carrier protein] reductase I: fabI. Alternatively: Decanoyl-[acp] + NADP+ <=> trans-Dec-2-enoyl-[acp] + NADPH + H+ (R04962, EC 1.3.1.10). Catalysed by enoyl-[acyl-carrier protein] reductase I: fabI.
17) Decanoyl-[acp] + Malonyl-[acyl-carrier protein] <=> 3-Oxododecanoyl-[acp]. Decanoyl-[acp] + Malonyl-[acyl-carrier protein] <=> 3-Oxododecanoyl-[acp] + CO2 + Acyl-carrier protein (R04963, EC 2.3.1.179). Catalysed by 3-oxoacyl-[acyl-carrier-protein] synthase II: fabF.
18) 3-Oxododecanoyl-[acp] <=> (3R)-3-Hydroxydodecanoyl-[acyl-carrier protein]. (3R)-3-Hydroxydodecanoyl-[acyl-carrier protein] + NADP+ <=> 3-Oxododecanoyl-[acp] + NADPH + H+ (R04964, EC 1.1.1.100). Catalysed by 3-oxoacyl-[acyl-carrier protein] reductase: H8F24_03930.
19) (3R)-3-Hydroxydodecanoyl-[acyl-carrier protein] <=> trans-Dodec-2-enoyl-[acp]. (3R)-3-Hydroxydodecanoyl-[acyl-carrier protein] <=> trans-Dodec-2-enoyl-[acp] + H2O (R04965, EC 4.2.1.59). Catalysed by 3-hydroxyacyl-[acyl-carrier-protein] dehydratase: fabZ.
20) trans-Dodec-2-enoyl-[acp] <=> Dodecanoyl-[acyl-carrier protein]. Dodecanoyl-[acyl-carrier protein] + NAD+ <=> trans-Dodec-2-enoyl-[acp] + NADH + H+ (R04724, EC 1.3.1.9). Catalysed by enoyl-[acyl-carrier protein] reductase I: fabI. Alternatively: Dodecanoyl-[acyl-carrier protein] + NADP+ <=> trans-Dodec-2-enoyl-[acp] + NADPH + H+ (R04725, EC 1.3.1.10). Catalysed by enoyl-[acyl-carrier protein] reductase I: fabI.
21) Dodecanoyl-[acyl-carrier protein] + Malonyl-[acyl-carrier protein] <=> 3-Oxotetradecanoyl-[acp]. Dodecanoyl-[acyl-carrier protein] + Malonyl-[acyl-carrier protein] <=> 3-Oxotetradecanoyl-[acp] + CO2 + Acyl-carrier protein (R04726, EC 2.3.1.179). Catalysed by 3-oxoacyl-[acyl-carrier-protein] synthase II: fabF.
22) 3-Oxotetradecanoyl-[acp] <=> (3R)-3-Hydroxytetradecanoyl-[acyl-carrier protein]. (3R)-3-Hydroxytetradecanoyl-[acyl-carrier protein] + NADP+ <=> 3-Oxotetradecanoyl-[acp] + NADPH + H+ (R04566, EC 1.1.1.100). Catalysed by 3-oxoacyl-[acyl-carrier protein] reductase: H8F24_03930.
23) (3R)-3-Hydroxytetradecanoyl-[acyl-carrier protein] <=> trans-Tetradec-2-enoyl-[acp]. (3R)-3-Hydroxytetradecanoyl-[acyl-carrier protein] <=> trans-Tetradec-2-enoyl-[acp] + H2O (R04568, EC 4.2.1.59). Catalysed by 3-hydroxyacyl-[acyl-carrier-protein] dehydratase: fabZ.
24) trans-Tetradec-2-enoyl-[acp] <=> Tetradecanoyl-[acp]. Tetradecanoyl-[acp] + NAD+ <=> trans-Tetradec-2-enoyl-[acp] + NADH + H+ (R04966, EC 1.3.1.9). Catalysed by enoyl-[acyl-carrier protein] reductase I: fabI. Alternatively: Tetradecanoyl-[acp] + NADP+ <=> trans-Tetradec-2-enoyl-[acp] + NADPH + H+ (R04967, EC 1.3.1.10). Catalysed by enoyl-[acyl-carrier protein] reductase I: fabI.
25) Tetradecanoyl-[acp] + Malonyl-[acyl-carrier protein] <=> 3-Oxohexadecanoyl-[acp]. Tetradecanoyl-[acp] + Malonyl-[acyl-carrier protein] <=> 3-Oxohexadecanoyl-[acp] + CO2 + Acyl-carrier protein (R04968, EC 2.3.1.179). Catalysed by 3-oxoacyl-[acyl-carrier-protein] synthase II: fabF.
26) 3-Oxohexadecanoyl-[acp] <=> (3R)-3-Hydroxypalmitoyl-[acyl-carrier protein]. (3R)-3-Hydroxypalmitoyl-[acyl-carrier protein] + NADP+ <=> 3-Oxohexadecanoyl-[acp] + NADPH + H+ (R04543, EC 1.1.1.100). Catalysed by 3-oxoacyl-[acyl-carrier protein] reductase: H8F24_03930.
27) (3R)-3-Hydroxypalmitoyl-[acyl-carrier protein] <=> trans-Hexadec-2-enoyl-[acp]. (3R)-3-Hydroxypalmitoyl-[acyl-carrier protein] <=> trans-Hexadec-2-enoyl-[acp] + H2O (R04544, EC 4.2.1.59). Catalysed by 3-hydroxyacyl-[acyl-carrier-protein] dehydratase: fabZ.
28) trans-Hexadec-2-enoyl-[acp] <=> Hexadecanoyl-[acp]. Hexadecanoyl-[acp] + NAD+ <=> trans-Hexadec-2-enoyl-[acp] + NADH + H+ (R04969, EC 1.3.1.9). Catalysed by enoyl-[acyl-carrier protein] reductase I: fabI. Alternatively: Hexadecanoyl-[acp] + NADP+ <=> trans-Hexadec-2-enoyl-[acp] + NADPH + H+ (R04970, EC 1.3.1.10). Catalysed by enoyl-[acyl-carrier protein] reductase I: fabI.

Reaction sequence 2 (genes listed for only part of it)
1) Pyruvate <=> (S)-2-Acetolactate. (S)-2-Acetolactate + CO2 <=> 2 Pyruvate (R00226, EC 2.2.1.6). Catalysed by acetolactate synthase I/II/III large subunit: ilvB (H8F24_00250), alsS (H8F24_13145); acetolactate synthase I/III small subunit: ilvN (H8F24_13330).
2) (S)-2-Acetolactate <=> 3-Hydroxy-3-methyl-2-oxobutanoic acid (R05071, EC 1.1.1.86). Catalysed by ketol-acid reductoisomerase: ilvC (H8F24_09970).
3) 3-Hydroxy-3-methyl-2-oxobutanoic acid => (R)-2,3-Dihydroxy-3-methylbutanoate. (R)-2,3-Dihydroxy-3-methylbutanoate + NADP+ <=> 3-Hydroxy-3-methyl-2-oxobutanoic acid + NADPH + H+ (R04440, EC 1.1.1.86). Catalysed by ketol-acid reductoisomerase: ilvC.
- Alternative to steps 2-3: (S)-2-Acetolactate => (R)-2,3-Dihydroxy-3-methylbutanoate. (R)-2,3-Dihydroxy-3-methylbutanoate + NADP+ <=> (S)-2-Acetolactate + NADPH + H+ (R04439, EC 1.1.1.86). Catalysed by ketol-acid reductoisomerase: ilvC.
4) (R)-2,3-Dihydroxy-3-methylbutanoate <=> 3-Methyl-2-oxobutanoic acid. (R)-2,3-Dihydroxy-3-methylbutanoate <=> 3-Methyl-2-oxobutanoic acid + H2O (R04441, EC 4.2.1.9). Catalysed by dihydroxy-acid dehydratase: ilvD (H8F24_15750).
5) 3-Methyl-2-oxobutanoic acid <=> L-Valine. Reaction R01214.
6) New starting compound: 2-Oxobutanoate <=> (S)-2-Aceto-2-hydroxybutanoate. Pyruvate + 2-Oxobutanoate <=> (S)-2-Aceto-2-hydroxybutanoate + CO2 (R08648, EC 2.2.1.6). Catalysed by acetolactate synthase I/II/III large subunit: ilvB, alsS; acetolactate synthase I/III small subunit: ilvN.
7) (S)-2-Aceto-2-hydroxybutanoate <=> (R)-3-Hydroxy-3-methyl-2-oxopentanoate (R05069, EC 1.1.1.86). Catalysed by ketol-acid reductoisomerase: ilvC.
8) (R)-3-Hydroxy-3-methyl-2-oxopentanoate => (R)-2,3-Dihydroxy-3-methylpentanoate. (R)-2,3-Dihydroxy-3-methylpentanoate + NADP+ <=> (R)-3-Hydroxy-3-methyl-2-oxopentanoate + NADPH + H+ (R05068, EC 1.1.1.86). Catalysed by ketol-acid reductoisomerase: ilvC.
9) (R)-2,3-Dihydroxy-3-methylpentanoate <=> (S)-3-Methyl-2-oxopentanoic acid. (R)-2,3-Dihydroxy-3-methylpentanoate <=> (S)-3-Methyl-2-oxopentanoic acid + H2O (R05070, EC 4.2.1.9). Catalysed by dihydroxy-acid dehydratase: ilvD.
10) (S)-3-Methyl-2-oxopentanoic acid <=> L-Isoleucine. Reaction R02199.

Reaction sequence 3 (genes listed for only part of it)
1) Malonyl-[acyl-carrier protein] <=> Malonyl-[acp] methyl ester. Reaction R09543.
2) Malonyl-[acp] methyl ester <=> 3-Ketoglutaryl-[acp] methyl ester. Malonyl-[acp] methyl ester + Malonyl-[acyl-carrier protein] <=> 3-Ketoglutaryl-[acp] methyl ester + CO2 + Acyl-carrier protein (R10115, EC 2.3.1.179). Catalysed by 3-oxoacyl-[acyl-carrier-protein] synthase II: fabF.
3) 3-Ketoglutaryl-[acp] methyl ester <=> 3-Hydroxyglutaryl-[acp] methyl ester. 3-Ketoglutaryl-[acp] methyl ester + NADPH + H+ <=> 3-Hydroxyglutaryl-[acp] methyl ester + NADP+ (R10116, EC 1.1.1.100). Catalysed by 3-oxoacyl-[acyl-carrier protein] reductase: H8F24_03930.
4) 3-Hydroxyglutaryl-[acp] methyl ester <=> Enoylglutaryl-[acp] methyl ester. 3-Hydroxyglutaryl-[acp] methyl ester <=> Enoylglutaryl-[acp] methyl ester + H2O (R10117, EC 4.2.1.59). Catalysed by 3-hydroxyacyl-[acyl-carrier-protein] dehydratase: fabZ.
5) Enoylglutaryl-[acp] methyl ester <=> Glutaryl-[acp] methyl ester. Enoylglutaryl-[acp] methyl ester + NADPH + H+ <=> Glutaryl-[acp] methyl ester + NADP+ (R10118, EC 1.3.1.10). Catalysed by enoyl-[acyl-carrier protein] reductase I: fabI.
6) Glutaryl-[acp] methyl ester <=> 3-Ketopimeloyl-[acp] methyl ester. Glutaryl-[acp] methyl ester + Malonyl-[acyl-carrier protein] <=> 3-Ketopimeloyl-[acp] methyl ester + CO2 + Acyl-carrier protein (R10119, EC 2.3.1.179). Catalysed by 3-oxoacyl-[acyl-carrier-protein] synthase II: fabF.
7) 3-Ketopimeloyl-[acp] methyl ester <=> 3-Hydroxypimeloyl-[acp] methyl ester. 3-Ketopimeloyl-[acp] methyl ester + NADPH + H+ <=> 3-Hydroxypimeloyl-[acp] methyl ester + NADP+ (R10120, EC 1.1.1.100). Catalysed by 3-oxoacyl-[acyl-carrier protein] reductase: H8F24_03930.
8) 3-Hydroxypimeloyl-[acp] methyl ester <=> Enoylpimeloyl-[acp] methyl ester. 3-Hydroxypimeloyl-[acp] methyl ester <=> Enoylpimeloyl-[acp] methyl ester + H2O (R10121, EC 4.2.1.59). Catalysed by 3-hydroxyacyl-[acyl-carrier-protein] dehydratase: fabZ.
9) Enoylpimeloyl-[acp] methyl ester <=> Pimeloyl-[acyl-carrier protein] methyl ester. Enoylpimeloyl-[acp] methyl ester + NADPH + H+ <=> Pimeloyl-[acyl-carrier protein] methyl ester + NADP+ (R10122, EC 1.3.1.10). Catalysed by enoyl-[acyl-carrier protein] reductase I: fabI.
10) Pimeloyl-[acyl-carrier protein] methyl ester <=> Pimeloyl-[acyl-carrier protein]. Reaction R09725.

Reaction sequence 4
1) D-Fructose 6-phosphate <=> D-Glucosamine 6-phosphate. L-Glutamine + D-Fructose 6-phosphate <=> L-Glutamate + D-Glucosamine 6-phosphate (R00768, EC 2.6.1.16). Catalysed by glutamine---fructose-6-phosphate transaminase (isomerizing): glmS (H8F24_04515).
2) D-Glucosamine 6-phosphate <=> alpha-D-Glucosamine 1-phosphate. alpha-D-Glucosamine 1-phosphate <=> D-Glucosamine 6-phosphate (R02060, EC 5.4.2.10). Catalysed by phosphoglucosamine mutase: H8F24_07790.
3) alpha-D-Glucosamine 1-phosphate <=> N-Acetyl-alpha-D-glucosamine 1-phosphate. Acetyl-CoA + alpha-D-Glucosamine 1-phosphate <=> CoA + N-Acetyl-alpha-D-glucosamine 1-phosphate (R05332, EC 2.3.1.157). Catalysed by bifunctional UDP-N-acetylglucosamine pyrophosphorylase / glucosamine-1-phosphate N-acetyltransferase: glmU (H8F24_15105).
4) N-Acetyl-alpha-D-glucosamine 1-phosphate <=> UDP-N-acetyl-alpha-D-glucosamine. UTP + N-Acetyl-alpha-D-glucosamine 1-phosphate <=> Diphosphate + UDP-N-acetyl-alpha-D-glucosamine (R00416, EC 2.7.7.23). Catalysed by bifunctional UDP-N-acetylglucosamine pyrophosphorylase / glucosamine-1-phosphate N-acetyltransferase: glmU.
5) UDP-N-acetyl-alpha-D-glucosamine <=> UDP-N-acetyl-3-(1-carboxyvinyl)-D-glucosamine. Phosphoenolpyruvate + UDP-N-acetyl-alpha-D-glucosamine <=> UDP-N-acetyl-3-(1-carboxyvinyl)-D-glucosamine + Orthophosphate (R00660, EC 2.5.1.7). Catalysed by UDP-N-acetylglucosamine 1-carboxyvinyltransferase: murA (H8F24_10095).
6) UDP-N-acetyl-3-(1-carboxyvinyl)-D-glucosamine <=> UDP-N-acetylmuramate. UDP-N-acetylmuramate + NAD+ <=> UDP-N-acetyl-3-(1-carboxyvinyl)-D-glucosamine + NADH + H+ (R03191, EC 1.3.1.98). Catalysed by UDP-N-acetylmuramate dehydrogenase: murB (H8F24_05260). Alternatively: UDP-N-acetylmuramate + NADP+ <=> UDP-N-acetyl-3-(1-carboxyvinyl)-D-glucosamine + NADPH + H+ (R03192, EC 1.3.1.98). Catalysed by UDP-N-acetylmuramate dehydrogenase: murB.

Reaction sequence 5 (genes listed for only part of it)
1) 5-Phospho-alpha-D-ribose 1-diphosphate + L-Glutamine <=> 5-Phosphoribosylamine. 5-Phosphoribosylamine + Diphosphate + L-Glutamate <=> L-Glutamine + 5-Phospho-alpha-D-ribose 1-diphosphate + H2O (R01072, EC 2.4.2.14). Catalysed by amidophosphoribosyltransferase: H8F24_05370.
2) 5-Phosphoribosylamine <=> 5'-Phosphoribosylglycinamide. ATP + 5-Phosphoribosylamine + Glycine <=> ADP + Orthophosphate + 5'-Phosphoribosylglycinamide (R04144, EC 6.3.4.13). Catalysed by phosphoribosylamine---glycine ligase: purD (H8F24_00675).
3) 5'-Phosphoribosylglycinamide <=> 5'-Phosphoribosyl-N-formylglycinamide. Reaction R04325 or R06974.
4) 5'-Phosphoribosyl-N-formylglycinamide <=> 2-(Formamido)-N1-(5'-phosphoribosyl)acetamidine. ATP + 5'-Phosphoribosyl-N-formylglycinamide + L-Glutamine + H2O <=> ADP + Orthophosphate + 2-(Formamido)-N1-(5'-phosphoribosyl)acetamidine + L-Glutamate (R04463, EC 6.3.5.3). Catalysed by phosphoribosylformylglycinamidine synthase subunit PurS: purS (H8F24_15790); phosphoribosylformylglycinamidine synthase subunit PurQ / glutaminase: purQ (H8F24_15795); phosphoribosylformylglycinamidine synthase subunit PurL: purL (H8F24_05375).
5) 2-(Formamido)-N1-(5'-phosphoribosyl)acetamidine <=> Aminoimidazole ribotide. Reaction R04208.
6) Aminoimidazole ribotide <=> 5-Carboxyamino-1-(5-phospho-D-ribosyl)imidazole. Reaction R07404.
7) 5-Carboxyamino-1-(5-phospho-D-ribosyl)imidazole <=> 1-(5-Phospho-D-ribosyl)-5-amino-4-imidazolecarboxylate (R07405, EC 5.4.99.18). Catalysed by 5-(carboxyamino)imidazole ribonucleotide mutase: purE (H8F24_02895).
8) 1-(5-Phospho-D-ribosyl)-5-amino-4-imidazolecarboxylate <=> 1-(5'-Phosphoribosyl)-5-amino-4-(N-succinocarboxamide)-imidazole. Reaction R04591.
9) 1-(5'-Phosphoribosyl)-5-amino-4-(N-succinocarboxamide)-imidazole <=> 1-(5'-Phosphoribosyl)-5-amino-4-imidazolecarboxamide. Reaction R04559.
10) 1-(5'-Phosphoribosyl)-5-amino-4-imidazolecarboxamide <=> 1-(5'-Phosphoribosyl)-5-formamido-4-imidazolecarboxamide. 10-Formyltetrahydrofolate + 1-(5'-Phosphoribosyl)-5-amino-4-imidazolecarboxamide <=> Tetrahydrofolate + 1-(5'-Phosphoribosyl)-5-formamido-4-imidazolecarboxamide (R04560, EC 2.1.2.3). Catalysed by phosphoribosylaminoimidazolecarboxamide formyltransferase / IMP cyclohydrolase: purH (H8F24_07575).
11) 1-(5'-Phosphoribosyl)-5-formamido-4-imidazolecarboxamide <=> IMP. IMP + H2O <=> 1-(5'-Phosphoribosyl)-5-formamido-4-imidazolecarboxamide (R01127, EC 3.5.4.10). Catalysed by phosphoribosylaminoimidazolecarboxamide formyltransferase / IMP cyclohydrolase: purH.

Reaction sequence 6
1) Pimeloyl-[acyl-carrier protein] <=> 8-Amino-7-oxononanoate. Pimeloyl-[acyl-carrier protein] + L-Alanine <=> 8-Amino-7-oxononanoate + Acyl-carrier protein + CO2 (R10124, EC 2.3.1.47). Catalysed by 8-amino-7-oxononanoate synthase: H8F24_01120.
2) New starting compound: Pimeloyl-CoA <=> 8-Amino-7-oxononanoate. Pimeloyl-CoA + L-Alanine <=> 8-Amino-7-oxononanoate + CoA + CO2 (R03210, EC 2.3.1.47). Catalysed by 8-amino-7-oxononanoate synthase: H8F24_01120.
3) 8-Amino-7-oxononanoate <=> 7,8-Diaminononanoate. S-Adenosyl-L-methionine + 8-Amino-7-oxononanoate <=> S-Adenosyl-4-methylthio-2-oxobutanoate + 7,8-Diaminononanoate (R03231, EC 2.6.1.62). Catalysed by adenosylmethionine---8-amino-7-oxononanoate aminotransferase: bioA (H8F24_01140).
4) 7,8-Diaminononanoate <=> Dethiobiotin. ATP + 7,8-Diaminononanoate + CO2 <=> ADP + Orthophosphate + Dethiobiotin (R03182, EC 6.3.3.3). Catalysed by dethiobiotin synthetase: bioD (H8F24_01135).
5) Dethiobiotin <=> Biotin. Dethiobiotin + Sulfur donor + 2 S-Adenosyl-L-methionine + 2 e- + 2 H+ <=> Biotin + 2 L-Methionine + 2 5'-Deoxyadenosine (R01078, EC 2.8.1.6). Catalysed by biotin synthase: bioB (H8F24_12815).

Reaction sequence 7 (genes listed for only part of it)
1) L-Aspartate <=> 4-Phospho-L-aspartate. ATP + L-Aspartate <=> ADP + 4-Phospho-L-aspartate (R00480, EC 2.7.2.4). Catalysed by aspartate kinase: H8F24_06580.
2) 4-Phospho-L-aspartate <=> L-Aspartate 4-semialdehyde. Reaction R02291.
3) L-Aspartate 4-semialdehyde <=> (2S,4S)-4-Hydroxy-2,3,4,5-tetrahydrodipicolinate. L-Aspartate 4-semialdehyde + Pyruvate <=> (2S,4S)-4-Hydroxy-2,3,4,5-tetrahydrodipicolinate + H2O (R10147, EC 4.3.3.7). Catalysed by 4-hydroxy-tetrahydrodipicolinate synthase: dapA (H8F24_06620).
4) (2S,4S)-4-Hydroxy-2,3,4,5-tetrahydrodipicolinate <=> 2,3,4,5-Tetrahydrodipicolinate. Reaction R04198 or R04199.
5) 2,3,4,5-Tetrahydrodipicolinate <=> LL-2,6-Diaminoheptanedioate. Reaction R07613.
6) LL-2,6-Diaminoheptanedioate <=> meso-2,6-Diaminoheptanedioate (R02735, EC 5.1.1.7). Catalysed by diaminopimelate epimerase: H8F24_16345.
7) meso-2,6-Diaminoheptanedioate <=> L-Lysine. meso-2,6-Diaminoheptanedioate <=> L-Lysine + CO2 (R00451, EC 4.1.1.20). Catalysed by diaminopimelate decarboxylase: lysA (H8F24_12830).

Reaction sequence 8
1) Glycine + Lipoylprotein <=> [Protein]-S8-aminomethyldihydrolipoyllysine + CO2 (R03425, EC 1.4.4.2). Catalysed by glycine cleavage system P protein (glycine dehydrogenase): gcvP (H8F24_06100).
2) [Protein]-S8-aminomethyldihydrolipoyllysine + Tetrahydrofolate <=> Dihydrolipoylprotein + 5,10-Methylenetetrahydrofolate + Ammonia (R04125, EC 2.1.2.10). Catalysed by glycine cleavage system T protein (aminomethyltransferase): gcvT (H8F24_03910).
3) Dihydrolipoylprotein <=> Lipoylprotein. Dihydrolipoylprotein + NAD+ <=> Lipoylprotein + NADH + H+ (R03815, EC 1.8.1.4). Catalysed by dihydrolipoyl dehydrogenase: lpdA (H8F24_10115).
4) From the substrate of step 2: Glycine + Tetrahydrofolate <=> Ammonia + 5,10-Methylenetetrahydrofolate. Glycine + Tetrahydrofolate + NAD+ <=> 5,10-Methylenetetrahydrofolate + Ammonia + CO2 + NADH + H+ (R01221, EC 1.4.1.27). Catalysed by glycine cleavage system P protein (glycine dehydrogenase): gcvP; dihydrolipoyl dehydrogenase: lpdA; glycine cleavage system T protein (aminomethyltransferase): gcvT; glycine cleavage system H protein: gcvH (H8F24_06105).

Reaction sequence 9 (genes listed for only part of it)
1) Pyruvate + Thiamin diphosphate => 2-(alpha-Hydroxyethyl)thiamine diphosphate. Pyruvate + Thiamin diphosphate <=> 2-(alpha-Hydroxyethyl)thiamine diphosphate + CO2 (R00014, EC 1.2.4.1, 2.2.1.6). Catalysed by pyruvate dehydrogenase E1 component subunit alpha: pdhA (H8F24_10440); acetolactate synthase I/II/III large subunit: ilvB, alsS; acetolactate synthase I/III small subunit: ilvN.
2) 2-(alpha-Hydroxyethyl)thiamine diphosphate + Enzyme N6-(lipoyl)lysine <=> [Dihydrolipoyllysine-residue acetyltransferase] S-acetyldihydrolipoyllysine + Thiamin diphosphate (R03270, EC 1.2.4.1). Catalysed by pyruvate dehydrogenase E1 component subunit alpha: pdhA.
3) [Dihydrolipoyllysine-residue acetyltransferase] S-acetyldihydrolipoyllysine => Acetyl-CoA + Enzyme N6-(dihydrolipoyl)lysine. Reaction R02569.
- Alternative to steps 1-3: Pyruvate <=> Acetyl-CoA. Pyruvate + CoA + NAD+ <=> Acetyl-CoA + CO2 + NADH + H+ (R00209, EC 1.2.1.104). Catalysed by pyruvate dehydrogenase E1 component subunit alpha: pdhA; dihydrolipoyl dehydrogenase: lpdA. Alternatively: 2 Reduced ferredoxin + Acetyl-CoA + CO2 + 2 H+ <=> 2 Oxidized ferredoxin + Pyruvate + CoA (R01196, EC 1.2.7.1). Catalysed by pyruvate-ferredoxin/flavodoxin oxidoreductase: nifJ (H8F24_10955). Alternatively: Pyruvate + CoA + Oxidized flavodoxin <=> Acetyl-CoA + CO2 + Reduced flavodoxin (R10866, EC 1.2.8.1). Catalysed by pyruvate-ferredoxin/flavodoxin oxidoreductase: nifJ.
4) Enzyme N6-(dihydrolipoyl)lysine <=> Enzyme N6-(lipoyl)lysine. Enzyme N6-(dihydrolipoyl)lysine + NAD+ <=> Enzyme N6-(lipoyl)lysine + NADH + H+ (R07618, EC 1.8.1.4). Catalysed by dihydrolipoyl dehydrogenase: lpdA.

Reaction sequence 10
1) D-Glucose 1-phosphate <=> dTDP-glucose. dTTP + D-Glucose 1-phosphate <=> Diphosphate + dTDP-glucose (R02328, EC 2.7.7.24). Catalysed by glucose-1-phosphate thymidylyltransferase: rfbA (H8F24_01095).
2) dTDP-glucose <=> dTDP-4-oxo-6-deoxy-D-glucose. dTDP-glucose <=> dTDP-4-oxo-6-deoxy-D-glucose + H2O (R06513, EC 4.2.1.46). Catalysed by dTDP-glucose 4,6-dehydratase: rfbB (H8F24_01085).
3) dTDP-4-oxo-6-deoxy-D-glucose <=> dTDP-4-dehydro-beta-L-rhamnose (R06514, EC 5.1.3.13). Catalysed by dTDP-4-dehydrorhamnose 3,5-epimerase: rfbC (H8F24_01080).
4) dTDP-4-dehydro-beta-L-rhamnose <=> dTDP-L-rhamnose. dTDP-L-rhamnose + NADP+ <=> dTDP-4-dehydro-beta-L-rhamnose + NADPH + H+ (R02777, EC 1.1.1.133). Catalysed by dTDP-4-dehydrorhamnose reductase: rfbD (H8F24_01090).

Reaction sequence 11
1) Octanoyl-[acp] <=> [Lipoyl-carrier protein E2]-N6-octanoyl-L-lysine. Octanoyl-[acp] + Lipoyl-carrier protein E2 <=> [Lipoyl-carrier protein E2]-N6-octanoyl-L-lysine + Acyl-carrier protein (R12427, EC 2.3.1.181). Catalysed by lipoyl(octanoyl) transferase: lipB (H8F24_13235).
2) [Lipoyl-carrier protein E2]-N6-octanoyl-L-lysine <=> Enzyme N6-(dihydrolipoyl)lysine. [Lipoyl-carrier protein E2]-N6-octanoyl-L-lysine + [Fe-S] cluster scaffold protein carrying a [4Fe-4S]2+ cluster + 2 S-Adenosyl-L-methionine + 2 Reduced [2Fe-2S] ferredoxin + 8 H+ <=> Enzyme N6-(dihydrolipoyl)lysine + [Fe-S] cluster scaffold protein + 2 Hydrogen sulfide + 4 Fe2+ + 2 L-Methionine + 2 5'-Deoxyadenosine + 2 Oxidized [2Fe-2S] ferredoxin (R12423, EC 2.8.1.8). Catalysed by lipoyl synthase: lipA (H8F24_08135), lipA (H8F24_11835).
3) From the substrate of step 1: Octanoyl-[acp] <=> [Glycine cleavage system H]-N6-octanoyl-L-lysine. Octanoyl-[acp] + Glycine cleavage system H <=> [Glycine cleavage system H]-N6-octanoyl-L-lysine + Acyl-carrier protein (R12428, EC 2.3.1.181). Catalysed by lipoyl(octanoyl) transferase: lipB.
4) [Glycine cleavage system H]-N6-octanoyl-L-lysine <=> Dihydrolipoylprotein. [Glycine cleavage system H]-N6-octanoyl-L-lysine + [Fe-S] cluster scaffold protein carrying a [4Fe-4S]2+ cluster + 2 S-Adenosyl-L-methionine + 2 Reduced [2Fe-2S] ferredoxin + 8 H+ <=> Dihydrolipoylprotein + [Fe-S] cluster scaffold protein + 2 Hydrogen sulfide + 4 Fe2+ + 2 L-Methionine + 2 5'-Deoxyadenosine + 2 Oxidized [2Fe-2S] ferredoxin (R12424, EC 2.8.1.8). Catalysed by lipoyl synthase: lipA.

Reaction sequence 12 (genes listed for only part of it)
1) D-Ribulose 5-phosphate <=> D-Arabinose 5-phosphate. Reaction R01530.
2) D-Arabinose 5-phosphate <=> 3-Deoxy-D-manno-octulosonate 8-phosphate. 3-Deoxy-D-manno-octulosonate 8-phosphate + Orthophosphate <=> Phosphoenolpyruvate + D-Arabinose 5-phosphate + H2O (R03254, EC 2.5.1.55). Catalysed by 2-dehydro-3-deoxyphosphooctonate aldolase (KDO 8-P synthase): kdsA (H8F24_04735).
3) 3-Deoxy-D-manno-octulosonate 8-phosphate <=> 3-Deoxy-D-manno-octulosonate. 3-Deoxy-D-manno-octulosonate 8-phosphate + H2O <=> 3-Deoxy-D-manno-octulosonate + Orthophosphate (R03350, EC 3.1.3.45). Catalysed by 3-deoxy-D-manno-octulosonate 8-phosphate phosphatase (KDO 8-P phosphatase): H8F24_04750.
4) 3-Deoxy-D-manno-octulosonate <=> CMP-3-deoxy-D-manno-octulosonate. CTP + 3-Deoxy-D-manno-octulosonate <=> Diphosphate + CMP-3-deoxy-D-manno-octulosonate (R03351, EC 2.7.7.38). Catalysed by 3-deoxy-manno-octulosonate cytidylyltransferase (CMP-KDO synthetase): kdsB (H8F24_04745).

Reaction sequence 13 (genes listed for only part of it)
1) Oxaloacetate + Acetyl-CoA <=> Citrate. Reaction R00351.
2) Citrate <=> Isocitrate. Citrate <=> cis-Aconitate + H2O (R01325, EC 4.2.1.3). Catalysed by aconitate hydratase 2 / 2-methylisocitrate dehydratase: acnB (H8F24_05590). Then: Isocitrate <=> cis-Aconitate + H2O (R01900, EC 4.2.1.3). Catalysed by aconitate hydratase 2 / 2-methylisocitrate dehydratase: acnB. Alternatively: Citrate <=> Isocitrate (R01324, EC 4.2.1.3). Catalysed by aconitate hydratase 2 / 2-methylisocitrate dehydratase: acnB.
3) Isocitrate <=> 2-Oxoglutarate. Reaction R01899 then R00268 or R00267 or R00709.

Reaction sequence 14 (genes listed for only part of it)
1) D-Fructose 6-phosphate + D-Glyceraldehyde 3-phosphate <=> D-Erythrose 4-phosphate + D-Xylulose 5-phosphate (R01067, EC 2.2.1.1). Catalysed by transketolase: tkt (H8F24_04495).
2) D-Erythrose 4-phosphate + D-Fructose 6-phosphate <=> Sedoheptulose 7-phosphate + D-Glyceraldehyde 3-phosphate. Reaction R08575.
3) Sedoheptulose 7-phosphate + D-Glyceraldehyde 3-phosphate <=> D-Ribose 5-phosphate + D-Xylulose 5-phosphate (R01641, EC 2.2.1.1). Catalysed by transketolase: tkt.
4) D-Xylulose 5-phosphate <=> D-Ribulose 5-phosphate. Reaction R01529.
5) D-Ribulose 5-phosphate <=> D-Ribose 5-phosphate. D-Ribose 5-phosphate <=> D-Ribulose 5-phosphate (R01056, EC 5.3.1.6). Catalysed by ribose 5-phosphate isomerase A: rpiA (H8F24_01230).

Reaction sequence 15 (genes listed for only part of it)
1) Sulfate <=> Adenylyl sulfate. ATP + Sulfate <=> Diphosphate + Adenylyl sulfate (R00529, EC 2.7.7.4). Catalysed by sulfate adenylyltransferase: sat (H8F24_07950).
2) Adenylyl sulfate <=> 3'-Phosphoadenylyl sulfate. ATP + Adenylyl sulfate <=> ADP + 3'-Phosphoadenylyl sulfate (R00509, EC 2.7.1.25). Catalysed by adenylylsulfate kinase: cysC (H8F24_02905).
3) 3'-Phosphoadenylyl sulfate <=> Sulfite. Reaction R02021.
4) Sulfite <=> Hydrogen sulfide. Hydrogen sulfide + 6 Oxidized ferredoxin + 3 H2O <=> Sulfite + 6 Reduced ferredoxin + 6 H+ (R00859, EC 1.8.7.1). Catalysed by sulfite reductase (ferredoxin): sir (H8F24_15655).

Reaction sequence 16 (genes listed for only part of it)
1) 3-Methyl-2-oxobutanoic acid + Acetyl-CoA <=> alpha-Isopropylmalate. Reaction R01213.
2) alpha-Isopropylmalate => (2R,3S)-3-Isopropylmalate. alpha-Isopropylmalate <=> 2-Isopropylmaleate + H2O (R03968, EC 4.2.1.33). Catalysed by 3-isopropylmalate/(R)-2-methylmalate dehydratase large subunit: leuC (H8F24_07670). Then: (2R,3S)-3-Isopropylmalate <=> 2-Isopropylmaleate + H2O (R04001, EC 4.2.1.33). Catalysed by 3-isopropylmalate/(R)-2-methylmalate dehydratase large subunit: leuC.
3) (2R,3S)-3-Isopropylmalate <=> 4-Methyl-2-oxopentanoate. (2R,3S)-3-Isopropylmalate + NAD+ <=> (2S)-2-Isopropyl-3-oxosuccinate + NADH + H+ (R04426, EC 1.1.1.85). Catalysed by 3-isopropylmalate dehydrogenase: leuB (H8F24_17165). Then: 4-Methyl-2-oxopentanoate + CO2 <=> (2S)-2-Isopropyl-3-oxosuccinate (R01652). Non-enzymatic.

Reaction sequence 17 (genes listed for only part of it)
1) L-Glutamate <=> L-Glutamyl 5-phosphate. ATP + L-Glutamate <=> ADP + L-Glutamyl 5-phosphate (R00239, EC 2.7.2.11). Catalysed by glutamate 5-kinase: proB (H8F24_17175).
2) L-Glutamyl 5-phosphate <=> L-Glutamate 5-semialdehyde. Reaction R03313.
3) L-Glutamate 5-semialdehyde <=> (S)-1-Pyrroline-5-carboxylate. L-Glutamate 5-semialdehyde <=> (S)-1-Pyrroline-5-carboxylate + H2O (R03314). Non-enzymatic.
4) (S)-1-Pyrroline-5-carboxylate <=> L-Proline. L-Proline + NADP+ <=> (S)-1-Pyrroline-5-carboxylate + NADPH + H+ (R01251, EC 1.5.1.2). Catalysed by pyrroline-5-carboxylate reductase: proC (H8F24_13090).

Reaction sequence 18 (genes listed for only part of it)
1) Lycopene <=> gamma-Carotene. Reaction R05341.
2) gamma-Carotene <=> beta-Carotene. Reaction R03824.
3) beta-Carotene => beta-Cryptoxanthin. beta-Carotene + 2 Reduced ferredoxin + H+ + Oxygen <=> beta-Cryptoxanthin + 2 Oxidized ferredoxin + H2O (R07558, EC 1.14.13.-). Catalysed by beta-carotene hydroxylase: H8F24_07840.
4) beta-Cryptoxanthin => Zeaxanthin. beta-Cryptoxanthin + 2 Reduced ferredoxin + H+ + Oxygen <=> Zeaxanthin + 2 Oxidized ferredoxin + H2O (R07559, EC 1.14.13.-). Catalysed by beta-carotene hydroxylase: H8F24_07840.

Reaction sequence 19 (genes listed for only part of it)
1) CO2 + D-Ribulose 1,5-bisphosphate <=> 3-Phospho-D-glycerate. D-Ribulose 1,5-bisphosphate + CO2 + H2O <=> 2 3-Phospho-D-glycerate (R00024, EC 4.1.1.39). Catalysed by ribulose-bisphosphate carboxylase large chain: H8F24_00070.
2) 3-Phospho-D-glycerate <=> 3-Phospho-D-glyceroyl phosphate. Reaction R01512.
3) 3-Phospho-D-glyceroyl phosphate <=> D-Glyceraldehyde 3-phosphate. D-Glyceraldehyde 3-phosphate + Orthophosphate + NAD+ <=> 3-Phospho-D-glyceroyl phosphate + NADH + H+ (R01061, EC 1.2.1.12). Catalysed by glyceraldehyde 3-phosphate dehydrogenase (phosphorylating): gap (H8F24_03715).
4) D-Glyceraldehyde 3-phosphate <=> Glycerone phosphate. Reaction R01015.
5) D-Glyceraldehyde 3-phosphate + Glycerone phosphate <=> D-Fructose 1,6-bisphosphate. D-Fructose 1,6-bisphosphate <=> Glycerone phosphate + D-Glyceraldehyde 3-phosphate (R01068, EC 4.1.2.13). Catalysed by fructose-bisphosphate aldolase, class I: H8F24_16870; fructose-bisphosphate aldolase, class II: fba (H8F24_17130).
6) D-Fructose 1,6-bisphosphate <=> D-Fructose 6-phosphate. D-Fructose 1,6-bisphosphate + H2O <=> D-Fructose 6-phosphate + Orthophosphate (R00762, EC 3.1.3.11). Catalysed by fructose-1,6-bisphosphatase II / sedoheptulose-1,7-bisphosphatase: glpX (H8F24_15715).
7) D-Fructose 6-phosphate + D-Glyceraldehyde 3-phosphate <=> D-Erythrose 4-phosphate + D-Xylulose 5-phosphate. Reaction R01067 (tkt), as in step 1 of reaction sequence 14.
8) D-Erythrose 4-phosphate + Glycerone phosphate <=> Sedoheptulose 1,7-bisphosphate. Sedoheptulose 1,7-bisphosphate <=> Glycerone phosphate + D-Erythrose 4-phosphate (R01829, EC 4.1.2.13). Catalysed by fructose-bisphosphate aldolase, class I: H8F24_16870; fructose-bisphosphate aldolase, class II: fba.
9) From the product of step 7: D-Erythrose 4-phosphate + D-Fructose 6-phosphate <=> Sedoheptulose 7-phosphate + D-Glyceraldehyde 3-phosphate. Reaction R08575.
10) From the product of step 8: Sedoheptulose 1,7-bisphosphate <=> Sedoheptulose 7-phosphate. Sedoheptulose 1,7-bisphosphate + H2O <=> Sedoheptulose 7-phosphate + Orthophosphate (R01845, EC 3.1.3.11, 3.1.3.37). Catalysed by fructose-1,6-bisphosphatase II / sedoheptulose-1,7-bisphosphatase: glpX.
11) Sedoheptulose 7-phosphate + D-Glyceraldehyde 3-phosphate <=> D-Ribose 5-phosphate + D-Xylulose 5-phosphate. Reaction R01641 (tkt), as in step 3 of reaction sequence 14.
12) D-Ribose 5-phosphate <=> D-Ribulose 5-phosphate. Reaction R01056 (rpiA), as in step 5 of reaction sequence 14.
13) From the product of step 11: D-Xylulose 5-phosphate <=> D-Ribulose 5-phosphate. Reaction R01529.
14) D-Ribulose 5-phosphate <=> D-Ribulose 1,5-bisphosphate. Reaction R01523.

Reaction sequence 20 (genes listed for only part of it)
1) L-Glutamate <=> L-Glutamyl-tRNA(Glu). tRNA(Glu) + L-Glutamate + ATP <=> L-Glutamyl-tRNA(Glu) + Diphosphate + AMP (R05578, EC 6.1.1.17). Catalysed by glutamyl-tRNA synthetase: gluQRS (H8F24_11535), H8F24_18235.
2) L-Glutamyl-tRNA(Glu) <=> (S)-4-Amino-5-oxopentanoate. Reaction R04109.
3) (S)-4-Amino-5-oxopentanoate <=> 5-Aminolevulinate. 5-Aminolevulinate <=> (S)-4-Amino-5-oxopentanoate (R02272, EC 5.4.3.8). Catalysed by glutamate-1-semialdehyde 2,1-aminomutase: hemL (H8F24_18480).
4) 5-Aminolevulinate <=> Porphobilinogen. 2 5-Aminolevulinate <=> Porphobilinogen + 2 H2O (R00036, EC 4.2.1.24). Catalysed by porphobilinogen synthase: hemB (H8F24_01460).
5) Porphobilinogen <=> Hydroxymethylbilane. 4 Porphobilinogen + H2O <=> Hydroxymethylbilane + 4 Ammonia (R00084, EC 2.5.1.61). Catalysed by hydroxymethylbilane synthase: hemC (H8F24_00450).
6) Hydroxymethylbilane <=> Uroporphyrinogen III. Reaction R03165.
7) Uroporphyrinogen III <=> Coproporphyrinogen III. Uroporphyrinogen III <=> Coproporphyrinogen III + 4 CO2 (R03197, EC 4.1.1.37). Catalysed by uroporphyrinogen decarboxylase: H8F24_15300.

Name of this pathway: Metabolic pathways - Synechococcus sp. CBW1002
KEGG pathway synz01100
Class: Pathway map
